# Nucleotide excision repair - Streptococcus pyogenes MGAS10394 (serotype M6)
KEGG pathway spa03420
Organism: Streptococcus pyogenes MGAS10394 (serotype M6) (Prokaryotes > Bacteria > Bacilli > Streptococcus)
Genes are placed on KEGG's reference pathway by orthology. The organism may not use every step.
Class: Genetic Information Processing > Replication and repair

Genes
M6_Spy0006: Transcription-repair coupling factor [K03723; EC 5.6.2.4]
M6_Spy1539: Excinuclease ABC subunit
M6_Spy1044: Excinuclease ABC subunit
M6_Spy0808: Excinuclease ABC subunit
